Phenylalanine metabolism in Lacticaseibacillus rhamnosus
Subsystem of Lactobacillus rhamnosus strain Lrh11 (Tjmoutinho/Lactobacillus), a genome-scale metabolic model of Lacticaseibacillus rhamnosus. It holds 3 reactions and 6 genes.
The model file names no subsystems; reactions are grouped by the subsystem or pathway that their identifiers have in BiGG, VMH, KEGG or MetaCyc, so a group may be only a fragment of its pathway.

1. 2-phenylacetamide amidohydrolase (rxn01843_c), EC 3.5.1.4
   H2O + H+ + 2-Phenylacetamide ⇌ NH3 + PACT  (cytosol)
   Genes: 47715_._148_._peg_._298

2. acetaldehyde:NAD+ oxidoreductase (CoA-acetylating) (rxn00171_c), EC 1.2.1.10
   NAD + CoA + Acetaldehyde ⇌ NADH + Acetyl-CoA + H+  (cytosol)
   Genes: 47715_._148_._peg_._2414

3. L-Phenylalanine:2-oxoglutarate aminotransferase (rxn00493_c), EC 2.6.1.1, 2.6.1.5, 2.6.1.57
   2-Oxoglutarate + L-Phenylalanine ⇌ L-Glutamate + Phenylpyruvate  (cytosol)
   Genes: (47715_._148_._peg_._2826 or 47715_._148_._peg_._332) or (47715_._148_._peg_._1074 or 47715_._148_._peg_._2804)